Riboflavin metabolism in an organism or community that the file does not name
Subsystem of bg11-EX_photon_e478.046-control_2h_30Context_Model (extrevaro/e-merlin), a genome-scale metabolic model of an organism or community that the file does not name. It holds 3 reactions and 3 genes.
The model file names no subsystems; reactions are grouped by the subsystem or pathway that their identifiers have in BiGG, VMH, KEGG or MetaCyc, so a group may be only a fragment of its pathway.

reaction | equation | compartment | EC | gene rule | PMID
ACP1_FMN: Acid phosphatase (FMN) | H2O + FMN C17H19N4O9P => Phosphate + Riboflavin C17H20N4O6 | cytosol | 3.1.3.102, 3.1.3.2 | SGL_RS18120 | -
GTPCII: GTP cyclohydrolase II | 3 H2O + GTP C10H12N5O14P3 => 2 H+ + Diphosphate + 2 5 Diamino 6 hydroxy 4 5 phosphoribosylamino pyrimidine C9H14N5O8P + Formate | cytosol | - | SGL_RS10240 | -
DHPPDA: Diaminohydroxyphosphoribosylaminopyrimidine deaminase | H2O + H+ + 2 5 Diamino 6 hydroxy 4 5 phosphoribosylamino pyrimidine C9H14N5O8P => Ammonium + 5-Amino-6-(5'-phosphoribosylamino)uracil | cytosol | - | SGL_RS13965 | -